One subsystem of SRR9206155.asm1 (Gibbons-Lab/2021_microbiome_course_data), a genome-scale metabolic model of an organism or community that the file does not name: 21 reactions and 28 genes.
The model file names no subsystems; reactions are grouped by the subsystem or pathway that their identifiers have in BiGG, VMH, KEGG or MetaCyc, so a group may be only a fragment of its pathway.

- D-Erythrose 4-phosphate + H2O + Phosphoenolpyruvate => 2-Dehydro-3-deoxy-D-arabino-heptonate 7-phosphate + Phosphate in the cytosol. 3-deoxy-D-arabino-heptulosonate 7-phosphate synthetase (EC 2.5.1.54), encoded by k141_57_22.
- 2-Dehydro-3-deoxy-D-arabino-heptonate 7-phosphate => 3-Dehydroquinate + Phosphate in the cytosol. 3-dehydroquinate synthase (EC 4.2.3.4), encoded by k141_34_50 or k141_90_53.
- 3-Dehydroquinate => 3-Dehydroshikimate + H2O in the cytosol. 3-dehydroquinate dehydratase, irreversible (EC 4.2.1.10), encoded by k141_134_19 or k141_34_50 or k141_94_84.
- 3-Dehydroshikimate + H+ + NADPH <=> NADP+ + Shikimate in the cytosol. Shikimate dehydrogenase (EC 1.1.1.25, 1.1.1.282), encoded by k141_112_123 or k141_34_50.
- ATP + Shikimate => ADP + H+ + Shikimate 5-phosphate in the cytosol. Shikimate kinase (EC 2.7.1.71), encoded by k141_131_25 or k141_34_50 or k141_90_53.
- Phosphoenolpyruvate + Shikimate 5-phosphate <=> 5-O-(1-Carboxyvinyl)-3-phosphoshikimate + Phosphate in the cytosol. 3-phosphoshikimate 1-carboxyvinyltransferase (EC 2.5.1.19), encoded by k141_34_50.
- 5-O-(1-Carboxyvinyl)-3-phosphoshikimate => Chorismate + Phosphate in the cytosol. Chorismate synthase (EC 4.2.3.5), encoded by k141_126_250.
- Chorismate + L-Glutamine => Anthranilate + L-Glutamate + H+ + Pyruvate in the cytosol. Anthranilate synthase (EC 4.1.3.27), encoded by k141_20_46 or k141_20_47 or (k141_20_45 and k141_20_47) or (k141_20_46 and k141_20_47).
- Anthranilate + 5-Phospho-alpha-D-ribose 1-diphosphate => Diphosphate + N-(5-Phospho-D-ribosyl)anthranilate in the cytosol. Anthranilate phosphoribosyltransferase (EC 2.4.2.18), encoded by k141_20_45 or k141_20_46 or k141_20_47.
- N-(5-Phospho-D-ribosyl)anthranilate => 1-(2-Carboxyphenylamino)-1-deoxy-D-ribulose 5-phosphate in the cytosol. Phosphoribosylanthranilate isomerase (irreversible) (EC 5.3.1.24), encoded by k141_20_43 or k141_20_44 or k141_46_132.
- 1-(2-Carboxyphenylamino)-1-deoxy-D-ribulose 5-phosphate + H+ => C'-(3-Indolyl)-glycerol 3-phosphate + CO2 + H2O in the cytosol. Indole-3-glycerol-phosphate synthase (EC 4.1.1.48), encoded by k141_20_44 or k141_20_46.
- C'-(3-Indolyl)-glycerol 3-phosphate + L-Serine => Glyceraldehyde 3-phosphate + H2O + L-Tryptophan in the cytosol. Tryptophan synthase (indoleglycerol phosphate) (EC 4.2.1.20), encoded by k141_20_42 or k141_20_48 or (k141_112_4 and k141_20_42) or (k141_20_42 and k141_20_48) or (k141_112_4 and k141_20_42 and k141_20_48).
- H2O + L-Tryptophan <=> Indole + Ammonium + Pyruvate in the cytosol. Tryptophanase (L-tryptophan) (EC 4.1.99.1), encoded by k141_46_17.
- Indole + L-Serine => H2O + L-Tryptophan in the cytosol. Tryptophan synthase (indole) (EC 4.2.1.122, 4.2.1.20), encoded by k141_112_4 or k141_20_48 or (k141_20_42 and k141_20_48).
- C'-(3-Indolyl)-glycerol 3-phosphate => Glyceraldehyde 3-phosphate + Indole in the cytosol. Tryptophan synthase (indoleglycerol phosphate) (EC 4.1.2.8, 4.2.1.20), encoded by k141_20_42 or k141_20_48 or (k141_20_42 and k141_20_48).
- 2-Oxoglutarate + L-Phenylalanine <=> L-Glutamate + Phenylpyruvate in the cytosol. Phenylalanine transaminase (EC 2.6.1.1, 2.6.1.5, 2.6.1.57, 2.6.1.9), encoded by k141_108_62 or k141_111_73 or k141_119_32 or k141_131_42 or k141_46_33 or k141_51_11 or k141_57_21 or k141_74_11.
- 2-Oxoglutarate + L-Tyrosine <=> 3-(4-Hydroxyphenyl)pyruvate + L-Glutamate in the cytosol. Tyrosine transaminase (EC 2.6.1.1, 2.6.1.5, 2.6.1.57, 2.6.1.9), encoded by k141_108_62 or k141_111_73 or k141_119_32 or k141_131_42 or k141_46_33 or k141_51_11 or k141_57_21 or k141_74_11.
- 3-(4-Hydroxyphenyl)pyruvate + L-Glutamate => 2-Oxoglutarate + L-Tyrosine in the cytosol. Tyrosine transaminase  irreversible (EC 2.6.1.1, 2.6.1.5, 2.6.1.57, 2.6.1.9), encoded by k141_108_62 or k141_51_11.
- Chorismate => Prephenate in the cytosol. Chorismate mutase (EC 5.4.99.5), encoded by k141_57_20 or k141_57_22 or k141_57_23.
- NAD+ + Prephenate => 3-(4-Hydroxyphenyl)pyruvate + CO2 + NADH in the cytosol. Prephenate dehydrogenase (EC 1.3.1.12), encoded by k141_57_23.
- H+ + Prephenate => CO2 + H2O + Phenylpyruvate in the cytosol. Prephenate dehydratase (EC 4.2.1.51, 4.2.1.91), encoded by k141_57_20.

Genes: k141_20_45, k141_20_46, k141_20_47, k141_57_20, k141_57_22, k141_57_23, k141_126_250, k141_34_50, k141_90_53, k141_134_19, k141_94_84, k141_20_44, k141_108_62, k141_111_73, k141_119_32, k141_131_42, k141_46_33, k141_51_11, k141_57_21, k141_74_11, k141_20_43, k141_46_132, k141_112_123, k141_131_25, k141_46_17, k141_20_42, k141_20_48, k141_112_4

Subsystem: Tyrosine, Tryptophan, and Phenylalanine Metabolism